SRR9220541.asm1 (Gibbons-Lab/2021_microbiome_course_data): Transport, Inner Membrane (part 1 of 3)
Organism: an organism or community that the file does not name
404 reactions and 330 genes.
The model file names no subsystems; reactions are grouped by the subsystem or pathway that their identifiers have in BiGG, VMH, KEGG or MetaCyc, so a group may be only a fragment of its pathway.

reaction | equation | compartment | EC | gene rule | PMID
1,2 diacylglycerol transport via flipping (periplasm to cytoplasm, n-C14:0) | 1,2-Diacyl-sn-glycerol (ditetradecanoyl, n-C14:0) [periplasm] -> 1,2-Diacyl-sn-glycerol (ditetradecanoyl, n-C14:0) [cytosol] | several | - | - | -
1,2 diacylglycerol transport via flipping (periplasm to cytoplasm, n-C16:0) | 1,2-Diacyl-sn-glycerol (dihexadecanoyl, n-C16:0) [periplasm] -> 1,2-Diacyl-sn-glycerol (dihexadecanoyl, n-C16:0) [cytosol] | several | - | - | -
1,2 diacylglycerol transport via flipping (periplasm to cytoplasm, n-C18:0) | 1,2-Diacyl-sn-glycerol (dioctadecanoyl, n-C18:0) [periplasm] -> 1,2-Diacyl-sn-glycerol (dioctadecanoyl, n-C18:0) [cytosol] | several | - | - | -
1,2 diacylglycerol transport via flipping (periplasm to cytoplasm, n-C18:1) | 1,2-Diacyl-sn-glycerol (dioctadec-11-enoyl, n-C18:1) [periplasm] -> 1,2-Diacyl-sn-glycerol (dioctadec-11-enoyl, n-C18:1) [cytosol] | several | - | - | -
(R)-Propane-1,2-diol facilitated transport (periplasm) | (R)-Propane-1,2-diol [periplasm] <-> (R)-Propane-1,2-diol [cytosol] | several | - | k141_23_29 | -
(S)-Propane-1,2-diol facilitated transport (periplasm) | (S)-Propane-1,2-diol [periplasm] <-> (S)-Propane-1,2-diol [cytosol] | several | - | k141_23_29 | -
1,4-alpha-D-glucan transport via ABC system (periplasm) | 1,4-alpha-D-glucan [periplasm] + ATP [cytosol] + H2O [cytosol] -> 1,4-alpha-D-glucan [cytosol] + ADP [cytosol] + H+ [cytosol] + Phosphate [cytosol] | several | - | k141_286_10 and k141_286_11 and k141_286_8 and k141_286_9 | -
2,3-diaminopropionate transport in via proton symport | 2,3-diaminopropionate [periplasm] + H+ [periplasm] -> 2,3-diaminopropionate [cytosol] + H+ [cytosol] | several | - | - | -
2 5 diketo D gluconate transport via proton symport  reversible  periplasm | 2,5-diketo-D-gluconate [periplasm] + H+ [periplasm] -> 2,5-diketo-D-gluconate [cytosol] + H+ [cytosol] | several | - | - | -
2-Acyl-sn-glycero-3-phosphatidate (n-C12:0) transporter via facilitated diffusion (periplasm) | 2-dodecanoyl-sn-glycerol 3-phosphate [periplasm] -> 2-dodecanoyl-sn-glycerol 3-phosphate [cytosol] | several | - | k141_280_38 | -
2-Acyl-sn-glycero-3-phosphatidate (n-C14:1) transporter via facilitated diffusion (periplasm) | 2-tetradec-7-enoyl-sn-glycerol 3-phosphate [periplasm] -> 2-tetradec-7-enoyl-sn-glycerol 3-phosphate [cytosol] | several | - | k141_280_38 | -
2-Acyl-sn-glycero-3-phosphatidate (n-C16:1) transporter via facilitated diffusion (periplasm) | 2-hexadec-9-enoyl-sn-glycerol 3-phosphate [periplasm] -> 2-hexadec-9-enoyl-sn-glycerol 3-phosphate [cytosol] | several | - | k141_280_38 | -
2-Acyl-sn-glycero-3-phosphoethanolamine (n-C12:0) transporter via facilitated diffusion (periplasm) | 2-Acyl-sn-glycero-3-phosphoethanolamine (n-C12:0) [periplasm] -> 2-Acyl-sn-glycero-3-phosphoethanolamine (n-C12:0) [cytosol] | several | - | k141_280_38 | -
2-Acyl-sn-glycero-3-phosphoethanolamine (n-C14:0) transporter via facilitated diffusion (periplasm) | 2-Acyl-sn-glycero-3-phosphoethanolamine (n-C14:0) [periplasm] -> 2-Acyl-sn-glycero-3-phosphoethanolamine (n-C14:0) [cytosol] | several | - | k141_280_38 | -
2-Acyl-sn-glycero-3-phosphoethanolamine (n-C14:1) transporter via facilitated diffusion (periplasm) | 2-Acyl-sn-glycero-3-phosphoethanolamine (n-C14:1) [periplasm] -> 2-Acyl-sn-glycero-3-phosphoethanolamine (n-C14:1) [cytosol] | several | - | k141_280_38 | -
2-Acyl-sn-glycero-3-phosphoethanolamine (n-C16:0) transporter via facilitated diffusion (periplasm) | 2-Acyl-sn-glycero-3-phosphoethanolamine (n-C16:0) [periplasm] -> 2-Acyl-sn-glycero-3-phosphoethanolamine (n-C16:0) [cytosol] | several | - | k141_280_38 | -
2-Acyl-sn-glycero-3-phosphoethanolamine (n-C16:1) transporter via facilitated diffusion (periplasm) | 2-Acyl-sn-glycero-3-phosphoethanolamine (n-C16:1) [periplasm] -> 2-Acyl-sn-glycero-3-phosphoethanolamine (n-C16:1) [cytosol] | several | - | k141_280_38 | -
2-Acyl-sn-glycero-3-phosphoethanolamine (n-C18:0) transporter via facilitated diffusion (periplasm) | 2-Acyl-sn-glycero-3-phosphoethanolamine (n-C18:0) [periplasm] -> 2-Acyl-sn-glycero-3-phosphoethanolamine (n-C18:0) [cytosol] | several | - | k141_280_38 | -
2-Acyl-sn-glycero-3-phosphoethanolamine (n-C18:1) transporter via facilitated diffusion (periplasm) | 2-Acyl-sn-glycero-3-phosphoethanolamine (n-C18:1) [periplasm] -> 2-Acyl-sn-glycero-3-phosphoethanolamine (n-C18:1) [cytosol] | several | - | k141_280_38 | -
2-Acyl-sn-glycero-3-phosphoglycerol (n-C12:0) transporter via facilitated diffusion (periplasm) | 2-Acyl-sn-glycero-3-phosphoglycerol (n-C12:0) [periplasm] -> 2-Acyl-sn-glycero-3-phosphoglycerol (n-C12:0) [cytosol] | several | - | k141_280_38 | -
2-Acyl-sn-glycero-3-phosphoglycerol (n-C14:0) transporter via facilitated diffusion (periplasm) | 2-Acyl-sn-glycero-3-phosphoglycerol (n-C14:0) [periplasm] -> 2-Acyl-sn-glycero-3-phosphoglycerol (n-C14:0) [cytosol] | several | - | k141_280_38 | -
2-Acyl-sn-glycero-3-phosphoglycerol (n-C14:1) transporter via facilitated diffusion (periplasm) | 2-Acyl-sn-glycero-3-phosphoglycerol (n-C14:1) [periplasm] -> 2-Acyl-sn-glycero-3-phosphoglycerol (n-C14:1) [cytosol] | several | - | k141_280_38 | -
2-Acyl-sn-glycero-3-phosphoglycerol (n-C16:0) transporter via facilitated diffusion (periplasm) | 2-Acyl-sn-glycero-3-phosphoglycerol (n-C16:0) [periplasm] -> 2-Acyl-sn-glycero-3-phosphoglycerol (n-C16:0) [cytosol] | several | - | k141_280_38 | -
2-Acyl-sn-glycero-3-phosphoglycerol (n-C16:1) transporter via facilitated diffusion (periplasm) | 2-Acyl-sn-glycero-3-phosphoglycerol (n-C16:1) [periplasm] -> 2-Acyl-sn-glycero-3-phosphoglycerol (n-C16:1) [cytosol] | several | - | k141_280_38 | -
2-Acyl-sn-glycero-3-phosphoglycerol (n-C18:0) transporter via facilitated diffusion (periplasm) | 2-Acyl-sn-glycero-3-phosphoglycerol (n-C18:0) [periplasm] -> 2-Acyl-sn-glycero-3-phosphoglycerol (n-C18:0) [cytosol] | several | - | k141_280_38 | -
2-Acyl-sn-glycero-3-phosphoglycerol (n-C18:1) transporter via facilitated diffusion (periplasm) | 2-Acyl-sn-glycero-3-phosphoglycerol (n-C18:1) [periplasm] -> 2-Acyl-sn-glycero-3-phosphoglycerol (n-C18:1) [cytosol] | several | - | k141_280_38 | -
2 ketogluconate transporter | 2-Dehydro-D-gluconate [periplasm] + H+ [periplasm] -> 2-Dehydro-D-gluconate [cytosol] + H+ [cytosol] | several | - | k141_46_8 | -
D Glycerate 2 phosphate phosphate antiporter periplasm | D-Glycerate 2-phosphate [periplasm] + Phosphate [cytosol] -> D-Glycerate 2-phosphate [cytosol] + Phosphate [periplasm] | several | - | k141_138_54 | -
H+/Isovalerate symport (periplasm) | 3-Methylbutanoic acid [periplasm] + H+ [periplasm] -> 3-Methylbutanoic acid [cytosol] + H+ [cytosol] | several | - | k141_71_137 | -
Na+/Isovalerate symport (periplasm) | 3-Methylbutanoic acid [periplasm] + Sodium [periplasm] -> 3-Methylbutanoic acid [cytosol] + Sodium [cytosol] | several | - | k141_71_137 | -
3OXOADPt LPAREN pp RPAREN | 3-Oxoadipate [periplasm] + H+ [periplasm] -> 3-Oxoadipate [cytosol] + H+ [cytosol] | several | - | k141_304_68 | -
3 Phospho D glycerate phosphate antiporter periplasm | 3-Phospho-D-glycerate [periplasm] + Phosphate [cytosol] -> 3-Phospho-D-glycerate [cytosol] + Phosphate [periplasm] | several | - | k141_138_54 | -
P-aminobenzoyl glutamate:H+ symporter | 4-aminobenzoyl-glutamate [periplasm] + H+ [periplasm] -> 4-aminobenzoyl-glutamate [cytosol] + H+ [cytosol] | several | - | k141_268_79 | -
4 hydroxyphenylacetate transport in via proton symport periplasm | 4-Hydroxyphenylacetate [periplasm] + H+ [periplasm] -> 4-Hydroxyphenylacetate [cytosol] + H+ [cytosol] | several | - | k141_138_42 | -
4 hydroxyphenylacetate transport in via proton symport periplasm | 4 Hydroxyphenylacetic acid C8H8O3 [periplasm] + H+ [periplasm] -> 4 Hydroxyphenylacetic acid C8H8O3 [cytosol] + H+ [cytosol] | several | - | k141_138_61 | -
4-hydroxy-L-threonine transport | 4-Hydroxy-L-threonine [periplasm] + H+ [periplasm] -> 4-Hydroxy-L-threonine [cytosol] + H+ [cytosol] | several | - | k141_92_21 | -
5-Dehydro-D-gluconate transport via proton symport, reversible (periplasm) | 5-Dehydro-D-gluconate [periplasm] + H+ [periplasm] -> 5-Dehydro-D-gluconate [cytosol] + H+ [cytosol] | several | - | k141_185_73 | -
5-Methylthio-D-ribose transport via proton symport (periplasm) | 5-Methylthio-D-ribose [periplasm] + H+ [periplasm] -> 5-Methylthio-D-ribose [cytosol] + H+ [cytosol] | several | - | - | -
Acetoacetate transport via proton symport  (periplasm) | Acetoacetate [periplasm] + H+ [periplasm] -> Acetoacetate [cytosol] + H+ [cytosol] | several | - | k141_138_33 | -
Acetaldehyde reversible transport (periplasm) | Acetaldehyde [periplasm] <-> Acetaldehyde [cytosol] | several | - | none (spontaneous) | -
N-acetylneuraminate proton symport (periplasm) | N-Acetylneuraminate [periplasm] + H+ [periplasm] -> N-Acetylneuraminate [cytosol] + H+ [cytosol] | several | - | k141_128_4 | -
Citrate transport via sodium symport  periplasm | Cis-Aconitate [periplasm] + Sodium [periplasm] -> Cis-Aconitate [cytosol] + Sodium [cytosol] | several | - | k141_63_73 | -
Cisaconitate transport periplasm | Cis-Aconitate [periplasm] -> Cis-Aconitate [cytosol] | several | - | k141_63_73 | -
O-Acetyl-L-serine export via facilitated transport | O-Acetyl-L-serine [cytosol] -> O-Acetyl-L-serine [periplasm] | several | - | k141_200_30 or k141_304_59 | -
Acetate reversible transport via proton symport (periplasm) | Acetate [periplasm] + H+ [periplasm] -> Acetate [cytosol] + H+ [cytosol] | several | - | k141_327_104 or k141_71_137 | -
Na+/Acetate symport (periplasm) | Acetate [periplasm] + Sodium [periplasm] -> Acetate [cytosol] + Sodium [cytosol] | several | - | k141_71_137 | -
Acetate transport in via proton symport | Acetate [periplasm] + 2 H+ [periplasm] -> Acetate [cytosol] + 2 H+ [cytosol] | several | - | k141_326_8 | -
Adenine transport via proton symport (reversible) (periplasm) | Adenine [periplasm] + H+ [periplasm] -> Adenine [cytosol] + H+ [cytosol] | several | - | k141_20_33 or k141_325_11 | -
Adenosine transport in via proton symport (periplasm) | Adenosine [periplasm] + H+ [periplasm] -> Adenosine [cytosol] + H+ [cytosol] | several | - | k141_154_18 or k141_21_40 | -
AEP transport via ABC system periplasm | 2-Aminoethylphosphonate [periplasm] + ATP [cytosol] + H2O [cytosol] -> 2-Aminoethylphosphonate [cytosol] + ADP [cytosol] + H+ [cytosol] + Phosphate [cytosol] | several | - | k141_318_19 or (k141_261_20 and k141_327_45) or (k141_71_95 and k141_71_97) | -
Aminoimidazole riboside facilitated transport periplasm | Aminoimidazole-riboside [periplasm] <-> Aminoimidazole-riboside [cytosol] | several | - | - | -
2-oxoglutarate reversible transport via symport (periplasm) | 2-Oxoglutarate [periplasm] + H+ [periplasm] -> 2-Oxoglutarate [cytosol] + H+ [cytosol] | several | - | k141_304_68 | -
D-alanyl-D-alanine (DalaDala) transport via ABC system (periplasm) | D-Alanyl-D-alanine [periplasm] + ATP [cytosol] + H2O [cytosol] -> ADP [cytosol] + D-Alanyl-D-alanine [cytosol] + H+ [cytosol] + Phosphate [cytosol] | several | - | (k141_181_15 and k141_181_16 and k141_181_17 and k141_181_19) or (k141_181_15 and k141_181_16 and k141_181_17 and k141_181_18 and k141_181_19) or (k141_247_10 and k141_247_12 and k141_247_7 and k141_247_8 and k141_247_9) | -
Allantoin transport in via proton symport (periplasm) | Allantoin [periplasm] + H+ [periplasm] -> Allantoin [cytosol] + H+ [cytosol] | several | - | k141_61_4 | -
D-allose transport via ABC system (periplasm) | D-Allose [periplasm] + ATP [cytosol] + H2O [cytosol] -> ADP [cytosol] + D-Allose [cytosol] + H+ [cytosol] + Phosphate [cytosol] | several | - | k141_71_112 and k141_71_113 and k141_71_114 | -
Ampicilin transport  periplasm | Ampicillin [periplasm] -> Ampicillin [cytosol] | several | - | - | -
L-asparagine reversible transport via proton symport (periplasm) | L-Asparagine [periplasm] + H+ [periplasm] -> L-Asparagine [cytosol] + H+ [cytosol] | several | - | k141_254_4 | -
Arsenite efflux via ATP hydrolysis (periplasm) | Arsenite [cytosol] + ATP [cytosol] + H2O [cytosol] -> ADP [cytosol] + Arsenite [periplasm] + H+ [cytosol] + Phosphate [cytosol] | several | 3.6.3.16 | k141_185_178 | -
Arsenate reversible transport via symport (periplasm) | Arsenate [periplasm] + H+ [periplasm] -> Arsenate [cytosol] + H+ [cytosol] | several | - | k141_159_2 or k141_185_158 | -
L-aspartate transport via ABC system (periplasm) | L-Aspartate [periplasm] + ATP [cytosol] + H2O [cytosol] -> ADP [cytosol] + L-Aspartate [cytosol] + H+ [cytosol] + Phosphate [cytosol] | several | 3.6.3.21 | (k141_302_16 and k141_302_17 and k141_302_18 and k141_302_19) or (k141_48_1 and k141_48_2 and k141_48_3 and k141_48_4) | -
L-aspartate uptake via facillitated diffusion | L-Aspartate [periplasm] <-> L-Aspartate [cytosol] | several | - | k141_114_11 | -
Succinate:aspartate antiporter (periplasm) | L-Aspartate [periplasm] + Succinate [cytosol] <-> L-Aspartate [cytosol] + Succinate [periplasm] | several | - | k141_249_8 or k141_71_63 or k141_71_78 | -
Succinate transport via diffusion in (periplasm) | Succinate [periplasm] <-> Succinate [cytosol] | several | - | k141_114_11 | -
Citrate transport via succinate antiport (periplasm) | Citrate [periplasm] + Succinate [cytosol] -> Citrate [cytosol] + Succinate [periplasm] | several | - | k141_249_17 | -
Succinate transport via proton symport (2 H) (periplasm) | 2 H+ [periplasm] + Succinate [periplasm] -> 2 H+ [cytosol] + Succinate [cytosol] | several | - | k141_326_8 or k141_327_104 | -
Succinate:fumarate antiporter (periplasm) | Fumarate [periplasm] + Succinate [cytosol] <-> Fumarate [cytosol] + Succinate [periplasm] | several | - | k141_249_8 or k141_71_63 or k141_71_78 | -
Fumarate transport via diffusion in (periplasm) | Fumarate [periplasm] <-> Fumarate [cytosol] | several | - | k141_114_11 | -
Succintate transport via proton symport (3 H) (periplasm) | 3 H+ [periplasm] + Succinate [periplasm] -> 3 H+ [cytosol] + Succinate [cytosol] | several | - | k141_71_63 or k141_71_78 | -
Succinate:malate antiporter (periplasm) | L-Malate [periplasm] + Succinate [cytosol] <-> L-Malate [cytosol] + Succinate [periplasm] | several | - | k141_249_8 or k141_71_63 or k141_71_78 | -
Succinate:D-tartrate antiporter (periplasm) | Succinate [cytosol] + D-tartrate [periplasm] <-> Succinate [periplasm] + D-tartrate [cytosol] | several | - | k141_71_78 | -
Tartrate/succinate antiporter (periplasm) | Succinate [cytosol] + L-tartrate [periplasm] <-> Succinate [periplasm] + L-tartrate [cytosol] | several | - | k141_99_16 | -
Aspartate transport via proton symport (2 H) (periplasm) | L-Aspartate [periplasm] + 2 H+ [periplasm] -> L-Aspartate [cytosol] + 2 H+ [cytosol] | several | - | k141_326_8 | -
L-asparate transport via proton symport (3 H) (periplasm) | L-Aspartate [periplasm] + 3 H+ [periplasm] -> L-Aspartate [cytosol] + 3 H+ [cytosol] | several | - | k141_71_63 or k141_71_78 | -
L-aspartate transport in via proton symport (periplasm) | L-Aspartate [periplasm] + H+ [periplasm] -> L-Aspartate [cytosol] + H+ [cytosol] | several | - | k141_71_127 | -
Beta-alanine transport in via proton symport (periplasm) | Beta-Alanine [periplasm] + H+ [periplasm] -> Beta-Alanine [cytosol] + H+ [cytosol] | several | - | k141_19_12 or k141_63_31 or k141_80_6 | -
Butanesulfonate transport via ABC system (periplasm) | ATP [cytosol] + Butanesulfonate [periplasm] + H2O [cytosol] -> ADP [cytosol] + Butanesulfonate [cytosol] + H+ [cytosol] + Phosphate [cytosol] | several | - | k141_18_28 or k141_256_21 or (k141_18_25 and k141_18_28) or (k141_18_26 and k141_256_21) or (k141_18_25 and k141_18_26 and k141_18_28) or (k141_256_20 and k141_256_21 and k141_256_22) | -
Butyrate transport via proton symport, reversible (periplasm) | Butyrate (n-C4:0) [periplasm] + H+ [periplasm] -> Butyrate (n-C4:0) [cytosol] + H+ [cytosol] | several | - | k141_138_33 or k141_71_137 | -
Butyrate transport via sodium symport (periplasm) | Butyrate (n-C4:0) [periplasm] + Sodium [periplasm] -> Butyrate (n-C4:0) [cytosol] + Sodium [cytosol] | several | - | k141_71_137 | -
Benzoate transport in via proton symport (periplasm) | Benzoate [periplasm] + H+ [periplasm] -> Benzoate [cytosol] + H+ [cytosol] | several | - | k141_256_12 | -
Benzoate transport in via proton symport  2H | Benzoate [periplasm] + 2 H+ [periplasm] -> Benzoate [cytosol] + 2 H+ [cytosol] | several | - | k141_326_8 | -
Calcium transport via ABC system (periplasm) | ATP [cytosol] + Calcium [periplasm] + H2O [cytosol] -> ADP [cytosol] + Calcium [cytosol] + H+ [cytosol] + Phosphate [cytosol] | several | 3.6.3.8 | k141_243_9 | -
L-Cysteinylglycine (Cys-Gly) transport via ABC system (periplasm) | ATP [cytosol] + Cys Gly [periplasm] + H2O [cytosol] -> ADP [cytosol] + Cys Gly [cytosol] + H+ [cytosol] + Phosphate [cytosol] | several | - | k141_247_10 and k141_247_12 and k141_247_7 and k141_247_8 and k141_247_9 | -
Choline transport via ABC system (periplasm) | ATP [cytosol] + Choline [periplasm] + H2O [cytosol] -> ADP [cytosol] + Choline [cytosol] + H+ [cytosol] + Phosphate [cytosol] | several | - | (k141_80_22 and k141_80_23) or (k141_87_13 and k141_87_14) or (k141_87_13 and k141_87_14 and k141_87_15) or (k141_87_13 and k141_87_14 and k141_87_15 and k141_87_16) | -
Choline transport via proton symport (periplasm) | Choline [periplasm] + H+ [periplasm] -> Choline [cytosol] + H+ [cytosol] | several | - | k141_176_108 or k141_230_2 | -
Choline  sodium cotransport | Choline [periplasm] + Sodium [periplasm] -> Choline [cytosol] + Sodium [cytosol] | several | - | k141_230_2 | -
Citrate transport via sodium symport  periplasm | Citrate [periplasm] + Sodium [periplasm] -> Citrate [cytosol] + Sodium [cytosol] | several | - | k141_63_73 | -
Citrate proton symport periplasm | Citrate [periplasm] + H+ [periplasm] -> Citrate [cytosol] + H+ [cytosol] | several | - | k141_22_11 or k141_304_68 | -
Citrate transport periplasm | Citrate [periplasm] -> Citrate [cytosol] | several | - | k141_63_73 | -
Chloramphenicol transport via diffusion  periplasm to cytosol | Chloramphenicol [periplasm] -> Chloramphenicol [cytosol] | several | - | - | -
CO2 transporter via diffusion (periplasm) | CO2 [periplasm] <-> CO2 [cytosol] | several | - | none (spontaneous) | -
Coprogen transport via ABC system (periplasm) | ATP [cytosol] + Coprogen [periplasm] + H2O [cytosol] -> ADP [cytosol] + Coprogen [cytosol] + H+ [cytosol] + Phosphate [cytosol] | several | - | k141_40_18 and k141_40_19 and k141_40_20 | -
Creatine transport via proton symport  reversible  periplasm | Creatine cytosol [periplasm] + H+ [periplasm] -> Creatine cytosol [cytosol] + H+ [cytosol] | several | - | k141_71_90 | -
L-carnitine transport via ABC system (periplasm) | ATP [cytosol] + L-Carnitine [periplasm] + H2O [cytosol] -> ADP [cytosol] + L-Carnitine [cytosol] + H+ [cytosol] + Phosphate [cytosol] | several | - | (k141_80_22 and k141_80_23) or (k141_87_13 and k141_87_14) or (k141_80_22 and k141_80_23 and k141_80_24) | -
L-carnitine outward transport (H+ antiport) | L-Carnitine [periplasm] + H+ [periplasm] -> L-Carnitine [cytosol] + H+ [cytosol] | several | - | k141_71_90 | -
Carnitine/butyrobetaine antiporter (periplasm) | L-Carnitine [periplasm] + Gamma-butyrobetaine [cytosol] -> L-Carnitine [cytosol] + Gamma-butyrobetaine [periplasm] | several | - | k141_327_71 | -
Cytosine transport in via proton symport (periplasm) | Cytosine [periplasm] + H+ [periplasm] -> Cytosine [cytosol] + H+ [cytosol] | several | - | k141_63_63 | -
Crotonobetaine transport via ABC system (periplasm) | ATP [cytosol] + Crotonobetaine [periplasm] + H2O [cytosol] -> ADP [cytosol] + Crotonobetaine [cytosol] + H+ [cytosol] + Phosphate [cytosol] | several | - | k141_80_22 and k141_80_23 and k141_80_24 | -
Cronobetaine outward transport (H+ antiport) | Crotonobetaine [periplasm] + H+ [periplasm] <-> Crotonobetaine [cytosol] + H+ [cytosol] | several | - | k141_71_90 | -
Copper transport via ABC system (periplasm) | ATP [cytosol] + Copper [periplasm] + H2O [cytosol] -> ADP [cytosol] + Copper [cytosol] + H+ [cytosol] + Phosphate [cytosol] | several | 3.6.3.4 | k141_61_33 or (k141_164_4 and k141_176_168) | -
Cyanate transport via proton symport  periplasm | Hydrogen cyanide [periplasm] + H+ [periplasm] -> Hydrogen cyanide [cytosol] + H+ [cytosol] | several | - | k141_176_98 | -
Cyanate transport via proton symport (periplasm) | Cyanate [periplasm] + H+ [periplasm] -> Cyanate [cytosol] + H+ [cytosol] | several | - | - | -
D-cysteine uptake via ABC system (periplasm) | ATP [cytosol] + D-Cysteine [periplasm] + H2O [cytosol] -> ADP [cytosol] + D-Cysteine [cytosol] + H+ [cytosol] + Phosphate [cytosol] | several | - | - | -
Cytidine transport in via proton symport (periplasm) | Cytidine [periplasm] + H+ [periplasm] -> Cytidine [cytosol] + H+ [cytosol] | several | - | k141_154_18 or k141_21_40 | -
Co transport via diffusion (periplasm to cytosol) | Carbon monoxide [periplasm] <-> Carbon monoxide [cytosol] | several | - | none (spontaneous) | -
Deoxyadenosine transport in via proton symport (periplasm) | Deoxyadenosine [periplasm] + H+ [periplasm] -> Deoxyadenosine [cytosol] + H+ [cytosol] | several | - | k141_154_18 or k141_21_40 | -
D-alanine transport via ABC peptide transporter | D-Alanine [periplasm] + ATP [cytosol] + H2O [cytosol] -> ADP [cytosol] + D-Alanine [cytosol] + H+ [cytosol] + Phosphate [cytosol] | several | - | k141_185_113 and k141_185_114 and k141_185_115 and k141_185_116 and k141_185_119 | -
D-alanine transport in via proton symport (periplasm) | D-Alanine [periplasm] + H+ [periplasm] -> D-Alanine [cytosol] + H+ [cytosol] | several | - | k141_19_12 or k141_63_31 | -
M-diaminopimelic acid ABC transport (periplasm) | Meso-2,6-Diaminoheptanedioate [periplasm] + ATP [cytosol] + H2O [cytosol] -> Meso-2,6-Diaminoheptanedioate [cytosol] + ADP [cytosol] + H+ [cytosol] + Phosphate [cytosol] | several | - | k141_176_222 | -
Deoxycytidine transport in via proton symport (periplasm) | Deoxycytidine [periplasm] + H+ [periplasm] -> Deoxycytidine [cytosol] + H+ [cytosol] | several | - | k141_154_18 or k141_21_40 | -
2-dehydro-3-deoxy-D-gluconate transport via proton symport, reversible (periplasm) | 2-Dehydro-3-deoxy-D-gluconate [periplasm] + H+ [periplasm] -> 2-Dehydro-3-deoxy-D-gluconate [cytosol] + H+ [cytosol] | several | - | k141_23_10 or k141_23_11 | -
Deoxyguanosine transport in via proton symport (periplasm) | Deoxyguanosine [periplasm] + H+ [periplasm] -> Deoxyguanosine [cytosol] + H+ [cytosol] | several | - | k141_21_40 | -
Dihydroxyacetone transport via facilitated diffusion (periplasm) | Dihydroxyacetone [periplasm] <-> Dihydroxyacetone [cytosol] | several | - | - | -
Deoxyinosine transport in via proton symport (periplasm) | Deoxyinosine [periplasm] + H+ [periplasm] -> Deoxyinosine [cytosol] + H+ [cytosol] | several | - | k141_21_40 | -
Deoxy D ribose transport via proton symport periplasm | Deoxyribose [periplasm] + H+ [periplasm] -> Deoxyribose [cytosol] + H+ [cytosol] | several | - | k141_280_75 | -
D-serine transport in via proton symport (periplasm) | H+ [periplasm] + D-Serine [periplasm] -> H+ [cytosol] + D-Serine [cytosol] | several | - | k141_19_12 or k141_63_31 | -
Deoxyuridine transport in via proton symport (periplasm) | Deoxyuridine [periplasm] + H+ [periplasm] -> Deoxyuridine [cytosol] + H+ [cytosol] | several | - | k141_154_18 or k141_21_40 | -
1-deoxy-d-xyluose transport | 1-deoxy-D-xylulose [periplasm] + H+ [periplasm] -> 1-deoxy-D-xylulose [cytosol] + H+ [cytosol] | several | - | - | -
D-lactate transport via proton symport (periplasm) | H+ [periplasm] + D-Lactate [periplasm] -> H+ [cytosol] + D-Lactate [cytosol] | several | - | k141_325_60 or k141_66_41 | -
Ethanolamine transport in via proton symport | Ethanolamine [periplasm] + H+ [periplasm] -> Ethanolamine [cytosol] + H+ [cytosol] | several | - | k141_318_40 | -
Ethanesulfonate transport via ABC system (periplasm) | ATP [cytosol] + Ethanesulfonate [periplasm] + H2O [cytosol] -> ADP [cytosol] + Ethanesulfonate [cytosol] + H+ [cytosol] + Phosphate [cytosol] | several | - | k141_18_28 or k141_256_21 or (k141_18_25 and k141_18_28) or (k141_18_26 and k141_256_21) or (k141_18_25 and k141_18_26 and k141_18_28) or (k141_256_20 and k141_256_21 and k141_256_22) | -
Ethanol reversible transport via diffusion (periplasm) | Ethanol [periplasm] <-> Ethanol [cytosol] | several | - | none (spontaneous) | -
Fructose-6-phosphate transport via phosphate antiport (periplasm) | D-Fructose 6-phosphate [periplasm] + 2 Phosphate [cytosol] -> D-Fructose 6-phosphate [cytosol] + 2 Phosphate [periplasm] | several | - | k141_73_3 | -
Fatty-acid--CoA ligase (butanoate transport via vectoral Co-A coupling) | ATP [cytosol] + Butyrate (n-C4:0) [periplasm] + CoA [cytosol] + H+ [periplasm] -> AMP [cytosol] + Butanoyl-CoA [cytosol] + H+ [cytosol] + Diphosphate [cytosol] | several | - | k141_176_6 | -
Fatty-acid--CoA ligase (isovalerate transport via vectoral Co-A coupling) | 3-Methylbutanoic acid [periplasm] + ATP [cytosol] + CoA [cytosol] + H+ [periplasm] -> AMP [cytosol] + H+ [cytosol] + Isovaleryl-CoA [cytosol] + Diphosphate [cytosol] | several | - | k141_176_6 | -
Fatty-acid--CoA ligase (pentanoate / valerate transport via vectoral Co-A coupling) | ATP [cytosol] + CoA [cytosol] + H+ [periplasm] + Pentanoate [periplasm] -> AMP [cytosol] + H+ [cytosol] + Diphosphate [cytosol] + Pentanoyl-CoA [cytosol] | several | - | k141_176_112 or k141_176_6 | -
FAD transporter, periplasm | FAD [cytosol] -> FAD [periplasm] | several | - | k141_22_8 | -
Formaldehyde transport via diffusion (periplasm) | Formaldehyde [periplasm] <-> Formaldehyde [cytosol] | several | - | none (spontaneous) | -
Iron (III) transport via ABC system (GTP) (periplasm) | Iron (Fe3+) [periplasm] + GTP [cytosol] + H2O [cytosol] -> Iron (Fe3+) [cytosol] + GDP [cytosol] + H+ [cytosol] + Phosphate [cytosol] | several | - | k141_185_68 | -
Enterochelin transport2 via ABC system periplasm | ATP [cytosol] + Enterochelin [cytosol] + H2O [cytosol] -> ADP [cytosol] + Enterochelin [periplasm] + H+ [cytosol] + Phosphate [cytosol] | several | - | k141_18_6 or k141_283_13 | -
Enterochelin transport (secretion) | Enterochelin [cytosol] + H+ [periplasm] -> Enterochelin [periplasm] + H+ [cytosol] | several | - | k141_249_37 | -
FMN transporter, periplasm | FMN C17H19N4O9P [cytosol] -> FMN C17H19N4O9P [periplasm] | several | - | k141_22_8 | -
Formamide transport | Formamide [cytosol] <-> Formamide [periplasm] | several | - | - | -
D-fructuronate transport via proton symport, reversible (periplasm) | D-Fructuronate [periplasm] + H+ [periplasm] -> D-Fructuronate [cytosol] + H+ [cytosol] | several | - | k141_257_11 | -
L-fucose transport via proton symport (periplasm) | L-Fucose [periplasm] + H+ [periplasm] -> L-Fucose [cytosol] + H+ [cytosol] | several | - | k141_280_75 | -
Fumarate transport via proton symport (2 H) (periplasm) | Fumarate [periplasm] + 2 H+ [periplasm] -> Fumarate [cytosol] + 2 H+ [cytosol] | several | - | k141_326_8 | -
Fumarate transport via proton symport (3 H) (periplasm) | Fumarate [periplasm] + 3 H+ [periplasm] -> Fumarate [cytosol] + 3 H+ [cytosol] | several | - | k141_249_8 or k141_71_63 or k141_71_78 | -
Sn-glycerol-3-phosphocholine transport via ABC system (periplasm) | ATP [cytosol] + Sn-Glycero-3-phosphocholine [periplasm] + H2O [cytosol] -> ADP [cytosol] + Sn-Glycero-3-phosphocholine [cytosol] + H+ [cytosol] + Phosphate [cytosol] | several | - | k141_185_108 and k141_185_109 and k141_185_110 and k141_185_111 | -
Sn-glycerol-3-phosphoethanolamine transport via ABC system (periplasm) | ATP [cytosol] + Sn-Glycero-3-phosphoethanolamine [periplasm] + H2O [cytosol] -> ADP [cytosol] + Sn-Glycero-3-phosphoethanolamine [cytosol] + H+ [cytosol] + Phosphate [cytosol] | several | - | k141_185_108 and k141_185_109 and k141_185_110 and k141_185_111 | -
Sn-glycerol-3-phosphoglycerol transport via ABC system (periplasm) | ATP [cytosol] + Glycerophosphoglycerol [periplasm] + H2O [cytosol] -> ADP [cytosol] + Glycerophosphoglycerol [cytosol] + H+ [cytosol] + Phosphate [cytosol] | several | - | k141_185_108 and k141_185_109 and k141_185_110 and k141_185_111 | -
Sn-glycerol-3-phosphoethanolamine transport via ABC system (periplasm) | ATP [cytosol] + Sn-Glycero-3-phospho-1-inositol [periplasm] + H2O [cytosol] -> ADP [cytosol] + Sn-Glycero-3-phospho-1-inositol [cytosol] + H+ [cytosol] + Phosphate [cytosol] | several | - | k141_185_108 and k141_185_109 and k141_185_110 and k141_185_111 | -
Sn-glycerol-3-phosphoserine transport via ABC system (periplasm) | ATP [cytosol] + Glycerophosphoserine [periplasm] + H2O [cytosol] -> ADP [cytosol] + Glycerophosphoserine [cytosol] + H+ [cytosol] + Phosphate [cytosol] | several | - | k141_185_108 and k141_185_109 and k141_185_110 and k141_185_111 | -
Glucose-6-phosphate transport via phosphate antiport (periplasm) | D-Glucose 6-phosphate [periplasm] + 2 Phosphate [cytosol] -> D-Glucose 6-phosphate [cytosol] + 2 Phosphate [periplasm] | several | - | k141_73_3 | -
L-galactonate transport via proton symport (periplasm) | L-Galactonate [periplasm] + H+ [periplasm] -> L-Galactonate [cytosol] + H+ [cytosol] | several | - | k141_23_67 or k141_276_3 | -
D-galactonate transport via proton symport (periplasm) | D-Galactonate [periplasm] + H+ [periplasm] -> D-Galactonate [cytosol] + H+ [cytosol] | several | - | k141_46_8 | -
D-galactarte transport via proton symport, reversible (periplasm) | D-Galactarate [periplasm] + H+ [periplasm] -> D-Galactarate [cytosol] + H+ [cytosol] | several | - | k141_138_61 or k141_280_87 or k141_46_8 or k141_92_29 | -
D-galacturonate transport via proton symport, reversible (periplasm) | D-Galacturonate [periplasm] + H+ [periplasm] -> D-Galacturonate [cytosol] + H+ [cytosol] | several | - | k141_251_5 or (k141_21_29 and k141_21_31) | -
D-galactose transport via ABC system (periplasm) | ATP [cytosol] + D-Galactose [periplasm] + H2O [cytosol] -> ADP [cytosol] + D-Galactose [cytosol] + H+ [cytosol] + Phosphate [cytosol] | several | 3.6.3.17 | (k141_243_21 and k141_243_22 and k141_243_24) or (k141_244_15 and k141_244_16 and k141_244_17) or (k141_243_21 and k141_243_22 and k141_243_23 and k141_243_24) | -